One subsystem of The Consensus Genome-Scale Metabolic Model of Yeast (SysBioChalmers/overflow), a genome-scale metabolic model of an organism or community that the file does not name: 26 reactions and 20 genes.

reaction | equation | compartment | EC | gene rule | PMID
5-formethyltetrahydrofolate cyclo-ligase | 5-formyltetrahydrofolic acid + ATP -> 5,10-methenyl-THF + ADP + phosphate | cytoplasm | 6.3.3.2 | COBRAProtein286 | -
methenyltetrahydrofolate cyclohydrolase | 5,10-methenyl-THF + H2O <-> 10-formyl-THF + H+ | cytoplasm | 1.5.1.5, 3.5.4.9, 6.3.4.3 | COBRAProtein367 | -
formate-tetrahydrofolate ligase | ATP + formate + THF <-> 10-formyl-THF + ADP + phosphate | cytoplasm | 1.5.1.5, 3.5.4.9, 6.3.4.3 | COBRAProtein367 | 10871621, 1916088, 8852837
glycinamide ribotide transformylase | 10-formyl-THF + 5-phospho-ribosyl-glycineamide -> 5'-phosphoribosyl-N-formylglycineamide + H+ + THF | cytoplasm | 2.1.2.2 | COBRAProtein220 | -
glycine hydroxymethyltransferase | L-serine + THF <-> 5,10-methylenetetrahydrofolate + H2O + L-glycine | cytoplasm | 2.1.2.1 | COBRAProtein592 | 8852837
5,10-methylenetetrahydrofolate reductase (NADPH) | 5,10-methylenetetrahydrofolate + 2 H+ + NADPH -> 5-methyltetrahydrofolate + NADP(+) | cytoplasm | 1.5.1.20 | COBRAProtein318 or COBRAProtein842 | 21623372
methylenetetrahydrofolate dehydrogenase (NADP) | 5,10-methylenetetrahydrofolate + NADP(+) <-> 5,10-methenyl-THF + NADPH | cytoplasm | 1.5.1.5, 3.5.4.9, 6.3.4.3 | COBRAProtein367 | -
methylenetetrahydrofolate dehydrogenase (NAD) | 5,10-methylenetetrahydrofolate + NAD -> 5,10-methenyl-THF + NADH | cytoplasm | 1.5.1.15 | COBRAProtein568 | -
thymidylate synthase | 5,10-methylenetetrahydrofolate + dUMP -> dihydrofolic acid + dTMP | cytoplasm | 2.1.1.45 | COBRAProtein792 | -
dihydrofolate reductase | dihydrofolic acid + H+ + NADPH -> NADP(+) + THF | cytoplasm | 1.5.1.3 | COBRAProtein821 | -
phosphoribosylaminoimidazolecarboxamide formyltransferase | 10-formyl-THF + AICAR <-> phosphoribosyl-formamido-carboxamide + THF | cytoplasm | 2.1.2.3, 3.5.4.10 | COBRAProtein587 or COBRAProtein684 | -
inosine monophosphate cyclohydrolase | phosphoribosyl-formamido-carboxamide <-> H2O + IMP | cytoplasm | 2.1.2.3, 3.5.4.10 | COBRAProtein587 or COBRAProtein684 | -
dihydrofolate reductase | dihydrofolic acid + H+ + NADPH -> NADP(+) + THF | mitochondrion | 1.5.1.3 | COBRAProtein821 | -
methylenetetrahydrofolate dehydrogenase (NADP) | 5,10-methylenetetrahydrofolate + NADP(+) <-> 5,10-methenyl-THF + NADPH | mitochondrion | 1.5.1.5, 3.5.4.9, 6.3.4.3 | COBRAProtein54 | 10871621, 1916088, 8852837
methenyltetrahydrifikate cyclohydrolase | 5,10-methenyl-THF + H2O <-> 10-formyl-THF + H+ | mitochondrion | 1.5.1.5, 3.5.4.9, 6.3.4.3 | COBRAProtein54 | -
formate-tetrahydrofolate ligase | ATP + formate + THF <-> 10-formyl-THF + ADP + phosphate | mitochondrion | 1.5.1.5, 3.5.4.9, 6.3.4.3 | COBRAProtein54 | 10871621, 1916088, 8852837
methionyl-tRNA formyltransferase | 10-formyl-THF + Met-tRNA(Met) -> fMet-tRNA(fMet) + H+ + THF | mitochondrion | 2.1.2.9 | COBRAProtein20 | -
glycine cleavage system | L-glycine + NAD + THF -> 5,10-methylenetetrahydrofolate + ammonium + carbon dioxide + NADH | mitochondrion | 1.4.4.2, 1.8.1.4, 2.1.2.10 | COBRAProtein12 and COBRAProtein160 and COBRAProtein290 and COBRAProtein689 | -
glycine hydroxymethyltransferase | L-serine + THF <-> 5,10-methylenetetrahydrofolate + H2O + L-glycine | mitochondrion | 2.1.2.1 | COBRAProtein89 | 22672422, 8852837
glycine-cleavage complex (lipoamide) | H+ + L-glycine + lipoamide -> carbon dioxide + S(8)-aminomethyldihydrolipoamide | mitochondrion | 1.4.4.2, 1.8.1.4, 2.1.2.10 | COBRAProtein12 and COBRAProtein160 and COBRAProtein290 and COBRAProtein689 | -
glycine-cleavage system (lipoamide) | S(8)-aminomethyldihydrolipoamide + THF -> 5,10-methylenetetrahydrofolate + ammonium + dihydrolipoamide | mitochondrion | 1.4.4.2, 1.8.1.4, 2.1.2.10 | COBRAProtein12 and COBRAProtein160 and COBRAProtein290 and COBRAProtein689 | -
glycine-cleavage complex (lipoamide) | dihydrolipoamide + NAD -> H+ + lipoamide + NADH | mitochondrion | 1.2.4.2, 1.4.4.2, 1.8.1.4, 2.1.2.10, 2.3.1.61 | (COBRAProtein12 and COBRAProtein160 and COBRAProtein290 and COBRAProtein689) or (COBRAProtein176 and COBRAProtein290 and COBRAProtein446) | -
glycine-cleavage complex (lipoylprotein) | H+ + L-glycine + lipoylprotein -> carbon dioxide + S(8)-aminomethyldihydrolipoylprotein | mitochondrion | 1.4.4.2, 1.8.1.4, 2.1.2.10 | COBRAProtein12 and COBRAProtein160 and COBRAProtein290 and COBRAProtein689 | -
glycine-cleavage complex (lipoylprotein) | S(8)-aminomethyldihydrolipoylprotein + THF -> 5,10-methylenetetrahydrofolate + ammonium + dihydrolipoylprotein | mitochondrion | 1.4.4.2, 1.8.1.4, 2.1.2.10 | COBRAProtein12 and COBRAProtein160 and COBRAProtein290 and COBRAProtein689 | -
glycine-cleavage complex (lipoylprotein) | dihydrolipoylprotein + NAD -> H+ + lipoylprotein + NADH | mitochondrion | 1.4.4.2, 1.8.1.4, 2.1.2.10 | COBRAProtein12 and COBRAProtein160 and COBRAProtein290 and COBRAProtein689 | -
tetrahydrofolate aminomethyltransferase | 5,10-methenyl-THF + H2O -> 5-formyltetrahydrofolic acid + H+ | mitochondrion | 1.4.4.2, 1.8.1.4, 2.1.2.10 | COBRAProtein12 and COBRAProtein160 and COBRAProtein290 and COBRAProtein689 | -

Subsystem: One carbon pool by folate